FRUCTOSE AND MANNOSE METABOLISM in an organism or community that the file does not name
Subsystem of iCHO3K_cho_generic (LewisLabUCSD/iCHO3K), a genome-scale metabolic model of an organism or community that the file does not name. It holds 29 reactions and 49 genes.

- atp c10h12n5o13p3 + l-fucose -> H+ + adp c10h12n5o10p2 + l-fucose 1-phosphate in the cytosol. Fucokinase (EC 2.7.1.52), encoded by 100752219.
- H+ + gtp c10h12n5o14p3 + l-fucose 1-phosphate <-> diphosphate + gdp-l-fucose in the cytosol. fucose-1-phosphate guanylyltransferase (EC 2.7.7.30), encoded by 100769105.
- atp c10h12n5o13p3 + H+ + d-glycero-d-manno-heptose 1-phosphate <-> diphosphate + adp-d-glycero-d-manno-heptose in the cytosol. D-glycero-D-manno-hepose 1-phosphate adenyltransferase (EC 2.7.7.70), encoded by 100751096 or 100752018 or 100754280 or 100755501 or 100757066 or 100758099 or 100758244 or 100758378 or 100758493 or 100762233 or 100764158 or 100769107 or 100773935 or 100774671 or 100774890 or 100774965 or 103163165.
- atp c10h12n5o13p3 + d-mannose -> H+ + adp c10h12n5o10p2 + d-mannose 6-phosphate in the cytosol. hexokinase (D-mannose:ATP) (EC 2.7.1.1, 2.7.1.7), encoded by 100763110 or 100765413 or 100772205 or 100765901 or 100765703.
- d-mannose 6-phosphate <-> d-fructose 6-phosphate in the cytosol. mannose-6-phosphate isomerase (EC 5.3.1.8), encoded by 100764596.
- Uridine 5'-triphosphate + d-fructose 6-phosphate -> H+ + d-fructose 1,6-bisphosphate + udp c9h11n2o12p2 in the cytosol. phosphofructokinase (UTP-dependent), encoded by 100751501 or 100762127 or 100754270 or (100751501 and 100762127) or (100751501 and 100754270) or (100754270 and 100762127).
- atp c10h12n5o13p3 + d-fructose 6-phosphate -> H+ + adp c10h12n5o10p2 + d fructose 2 6 bisphosphate c6h10o12p2 in the cytosol. 6-phosphofructo-2-kinase (EC 2.7.1.105), encoded by 100754096 or 100762756 or 100761571 or 100768313.
- h2o + d fructose 2 6 bisphosphate c6h10o12p2 -> phosphate + d-fructose 6-phosphate in the cytosol. Fructose-2,6-bisphosphate 2-phosphatase (EC 3.1.3.46), encoded by 100754096 or 100762756 or 100761571 or 100768313 or 100771835.
- d-mannose 1-phosphate <-> d-mannose 6-phosphate in the cytosol. phosphomannomutase (EC 5.4.2.8), encoded by 100765196 or 100771643.
- H+ + gdp c10h12n5o11p2 + d-mannose 1-phosphate -> phosphate + gdp-d-mannose in the cytosol. mannose-1-phosphate guanylyltransferase (GDP) (EC 2.7.7.22), encoded by 100765276 or 100760573.
- gdp-d-mannose -> h2o + gdp-4-dehydro-6-deoxy-d-mannose in the cytosol. GDP-D-mannose dehydratase (EC 4.2.1.47), encoded by 100689436.
- H+ + NADPH + gdp-4-dehydro-6-deoxy-d-mannose -> NADP+ + gdp-l-fucose in the cytosol. GDP-L-fucose synthase (EC 1.1.1.271), encoded by 100689348.
- H+ + gtp c10h12n5o14p3 + d-mannose 1-phosphate -> diphosphate + gdp-d-mannose in the cytosol. GTP:alpha-D-mannose-1-phosphate guanylyltransferase Fructose and mannose metabolism EC:2.7.7.13, encoded by 100765276 or 100760573.
- itp c10h11n4o14p3 + d-mannose -> H+ + idp c10h11n4o11p2 + d-mannose 6-phosphate in the cytosol. Glycolysis / Glyconeogenesis EC:2.7.1.1, encoded by 100765413 or 100772205 or 100765901.
- datp c10h12n5o12p3 + d-mannose -> H+ + dadp c10h12n5o9p2 + d-mannose 6-phosphate in the cytosol. Glycolysis / Glyconeogenesis EC:2.7.1.1, encoded by 100765413 or 100772205 or 100765901.
- atp c10h12n5o13p3 + 1-deoxy-1-(n6-lysino)-d-fructose -> H+ + adp c10h12n5o10p2 + fructoselysine 3-phosphate in the cytosol. RE0864, no gene assigned.
- atp c10h12n5o13p3 + fructoseglycine -> H+ + adp c10h12n5o10p2 + fructoseglycine ketone 3-phosphate in the cytosol. RE0875, no gene assigned.
- atp c10h12n5o13p3 + d-mannose 1-phosphate -> H+ + adp c10h12n5o10p2 + d-mannose 1,6-bisphosphate in the cytosol. RE1508, no gene assigned.
- d-fructose 1-phosphate <-> dihydroxyacetone phosphate + d-glyceraldehyde in the cytosol. D-Fructose 1-phosphate D-glyceraldehyde-3-phosphate-lyase (EC 4.1.2.13), encoded by 100771717 or 100755179 or 100760749.
- atp c10h12n5o13p3 + d-glyceraldehyde -> H+ + adp c10h12n5o10p2 + glyceraldehyde 3-phosphate in the cytosol. triokinase (EC 2.7.1.28), encoded by 100765605.
- atp c10h12n5o13p3 + d-fructose -> H+ + adp c10h12n5o10p2 + d-fructose 6-phosphate in the cytosol. hexokinase (D-fructose:ATP) (EC 2.7.1.1, 2.7.1.4), encoded by 100763110 or 100765413 or 100772205 or 100765901 or 100765703.
- atp c10h12n5o13p3 + d-fructose -> H+ + adp c10h12n5o10p2 + fructose-3-phosphate in the cytosol. HMR_4318, encoded by 100752057 or 100763881.
- atp c10h12n5o13p3 + d-fructose -> H+ + adp c10h12n5o10p2 + d-fructose 1-phosphate in the cytosol. ketohexokinase (EC 2.7.1.3), encoded by 100763359.
- itp c10h11n4o14p3 + d-fructose -> H+ + d-fructose 6-phosphate + idp c10h11n4o11p2 in the cytosol. Glycolysis / Glyconeogenesis EC:2.7.1.1, encoded by 100765413 or 100772205 or 100765901.
- datp c10h12n5o12p3 + d-fructose -> H+ + d-fructose 6-phosphate + dadp c10h12n5o9p2 in the cytosol. Glycolysis / Glyconeogenesis EC:2.7.1.1, encoded by 100765413 or 100772205 or 100765901.
- NAD+ + Sorbitol -> H+ + NADH + d-glucose in the cytosol. RE1342 (EC 1.1.1.21), no gene assigned.
- H+ + NADPH + d-glucose -> NADP+ + Sorbitol in the cytosol. D-sorbitol reductase (EC 1.1.1.19, 1.1.1.2, 1.1.1.21), encoded by 100689106 or 100751272.
- atp c10h12n5o13p3 + Sorbitol -> H+ + adp c10h12n5o10p2 + sorbitol 3-phosphate in the cytosol. RE2782, no gene assigned.
- NAD+ + Sorbitol -> H+ + NADH + d-fructose in the cytosol. D-sorbitol dehydrogenase (D-fructose producing) (EC 1.1.1.14, 1.1.1.15), encoded by 100751427.

Genes: 100751501, 100762127, 100754270, 100769105, 100771717, 100755179, 100760749, 100754096, 100762756, 100761571, 100768313, 100771835, 100752219, 100689348, 100689436, 100751096, 100752018, 100754280, 100755501, 100757066, 100758099, 100758244, 100758378, 100758493, 100762233, 100764158, 100769107, 100773935, 100774671, 100774890, 100774965, 103163165, 100763110, 100765413, 100772205, 100765901, 100765703, 100752057, 100763881, 100763359, 100765276, 100760573, 100764596, 100765196, 100771643, 100751427, 100689106, 100751272, 100765605